SRR9220282.asm1 (Gibbons-Lab/2021_microbiome_course_data): Fatty Acid Metabolism
Organism: an organism or community that the file does not name
13 reactions and 3 genes.
The model file names no subsystems; reactions are grouped by the subsystem or pathway that their identifiers have in BiGG, VMH, KEGG or MetaCyc, so a group may be only a fragment of its pathway.

1. 2 4 dienoyl CoA reductase
   2 trans 4 cis decadienoyl CoA + H+ + NADPH -> Trans-Dec-2-enoyl-CoA + NADP+  (cytosol)
   Genes: k141_8_50

2. Fatty acid  CoA ligase  hexanoate
   ATP + CoA + Hexanoate (n-C6:0) -> AMP + Hexanoyl-CoA (n-C6:0CoA) + Diphosphate  (cytosol)

3. FAD_11
   CoA + FAD + NAD+ + Octanoyl-CoA (n-C8:0CoA) + 2 H+ -> Acetyl-CoA + FADH2 + Hexacosanoyl-CoA + NADH  (cytosol)

4. FAD_12
   CoA + FAD + Hexacosanoyl-CoA + NAD+ -> Acetyl-CoA + Butanoyl-CoA + FADH2 + NADH + 2 H+  (cytosol)

5. FAD_13
   Butanoyl-CoA + CoA + FAD + 3 H2O + NAD+ -> 2 Acetyl-CoA + FADH2 + 3 H+ + NADH  (cytosol)

6. FAO11
   ATP + 8 CoA + 6 FAD + 7 H2O + Hexadecenoate (n-C16:1) + 7 NAD+ -> 8 Acetyl-CoA + AMP + 6 FADH2 + 7 H+ + 7 NADH + Diphosphate  (cytosol)

7. Fatty acid oxidation (n-C16:0)
   ATP + 8 CoA + 7 FAD + 7 H2O + Hexadecanoate (n-C16:0) + 7 NAD+ -> 8 Acetyl-CoA + AMP + 7 FADH2 + 7 H+ + 7 NADH + Diphosphate  (cytosol)

8. Fatty acid oxidation (octadecanoate)
   ATP + 9 CoA + 8 FAD + 8 H2O + 8 NAD+ + Octadecanoate (n-C18:0) -> 9 Acetyl-CoA + AMP + 8 FADH2 + 8 H+ + 8 NADH + Diphosphate  (cytosol)

9. Fatty acid synthase  n C100, EC 2.3.1.85
   3 H+ + Malonyl CoA + 2 NADPH + Octanoate (n-C8:0) -> CO2 + CoA + Decanoate (n-C10:0) + H2O + 2 NADP+  (cytosol)

10. Fatty acid synthase  n C120, EC 2.3.1.85
   Decanoate (n-C10:0) + 3 H+ + Malonyl CoA + 2 NADPH -> CO2 + CoA + Dodecanoate (n-C12:0) + H2O + 2 NADP+  (cytosol)

11. Fatty acid synthase  n C140, EC 2.3.1.85
   Dodecanoate (n-C12:0) + 3 H+ + Malonyl CoA + 2 NADPH -> CO2 + CoA + H2O + 2 NADP+ + Tetradecanoate (n-C14:0)  (cytosol)
   Genes: k141_83_113

12. Fatty acid oxidation (tetradecanoate)
   ATP + 7 CoA + 6 FAD + 6 H2O + 6 NAD+ + Tetradecanoate (n-C14:0) -> 7 Acetyl-CoA + AMP + 6 FADH2 + 6 H+ + 6 NADH + Diphosphate  (cytosol)

13. Malonyl-CoA Decarboxylase cytoplasmic, EC 4.1.1.9
   H+ + Malonyl CoA -> Acetyl-CoA + CO2  (cytosol)
   Genes: k141_65_53